One subsystem of Alcanivorax-pacificus (paromita98/RECONSTRUCTION-OF-GENOME-SCALE-METABOLIC-MODEL), a genome-scale metabolic model of Isoalcanivorax pacificus: 7 reactions.

reaction | equation | compartment | EC | gene rule | PMID
ATP:cob(I)yrinic acid-a,c-diamide Cobeta-adenosyltransferase | ATP + Cob(I)yrinate diamide ⇌ Triphosphate + Adenosyl cobyrinate diamide | cytosol | 2.5.1.17 | - | -
ATP:cobinamide Cobeta-adenosyltransferase | ATP + Cobinamide ⇌ Triphosphate + Adenosyl cobinamide | cytosol | 2.5.1.17 | - | -
ATP:cob(I)alamin Co-beta-adenosyltransferase | ATP + Cbl ⇌ Triphosphate + Calomide | cytosol | 2.5.1.17 | - | -
Adenosyl cobinamide kinase | ATP + Adenosyl cobinamide → H+ + ADP + Adenosyl cobinamide phosphate | cytosol | 2.7.1.156 | - | -
Adenosyl cobinamide phosphate guanyltransferase | GTP + Adenosyl cobinamide phosphate ⇌ PPi + Adenosylcobinamide-GDP | cytosol | 2.7.7.62 | - | -
rxn04413 | GTP + Adenosyl cobinamide → H+ + GDP + Adenosyl cobinamide phosphate | cytosol | 2.7.1.156 | - | -
cob(I)alamin adenosyltransferase | H2O + ATP + Cbl → PPi + Phosphate + H+ + Calomide | cytosol | 2.5.1.17 | - | -

Subsystem: adenosylcobinamide-GDP salvage from cobinamide I